Sphingolipid metabolism - Dokdonia sp. MED134
KEGG pathway dok00600
Organism: Dokdonia sp. MED134 (Prokaryotes > Bacteria > Bacteroidota > Dokdonia)
Projected from a reference pathway through KEGG orthologs, so not all of it need apply to this organism.
Class: Metabolism > Lipid metabolism

Reactions
Gangliotriaosylceramide-II3 sulfate => Lactosylceramide sulfate. Gangliotriaosylceramide-II3 sulfate + H2O <=> Lactosylceramide sulfate + N-Acetyl-D-galactosamine (R12963, EC 3.2.1.52). Catalysed by hexosaminidase: MED134_03824.
Globoside => alpha-D-Galactosyl-(1->4)-beta-D-galactosyl-(1->4)-beta-D-glucosyl-(1<->1)-ceramide. alpha-D-Galactosyl-(1->4)-beta-D-galactosyl-(1->4)-beta-D-glucosyl-(1<->1)-ceramide + N-Acetyl-D-galactosamine <=> Globoside + H2O (R04184, EC 3.2.1.52). Catalysed by hexosaminidase: MED134_03824.
N-Acetyl-D-galactosaminyl-(N-acetylneuraminyl)-D-galactosyl-D-glucosylceramide => GM3. N-Acetyl-D-galactosaminyl-(N-acetylneuraminyl)-D-galactosyl-D-glucosylceramide + H2O <=> GM3 + N-Acetyl-D-galactosamine (R04586, EC 3.2.1.52). Catalysed by hexosaminidase: MED134_03824.
GA2 => Lactosylceramide. GA2 + H2O <=> Lactosylceramide + N-Acetyl-D-galactosamine (R03492, EC 3.2.1.52). Catalysed by hexosaminidase: MED134_03824.
